Biotin metabolism in Pseudomonas stutzeri RCH2
Subsystem of AGORA2 Pseudomonas stutzeri RCH2, a genome-scale metabolic model of Pseudomonas stutzeri RCH2, version 2.01. It holds 15 reactions and 7 genes.
Reactions are grouped by the subsystem they have in other AGORA2 strains.

reaction | equation | compartment | EC | gene rule | PMID
AOXSr: 8-amino-7-oxononanoate synthase | L-alanine + H+ + Pimeloyl-CoA <=> 8-Amino-7-oxononanoate + CO2 + CoA | cytoplasm | 2.3.1.47 | - | -
AMAOTr: adenosylmethionine-8-amino-7-oxononanoate transaminase | 8-Amino-7-oxononanoate + S-Adenosyl-L-methionine <=> S-Adenosyl-4-methylthio-2-oxobutanoate + 7,8-Diaminononanoate | cytoplasm | 2.6.1.62 | 644801.3.305.peg | -
DBTS: dethiobiotin synthase | ATP + CO2 + 7,8-Diaminononanoate => ADP + Dethiobiotin + 3 H+ + phosphate | cytoplasm | 6.3.3.3 | 644801.3.420.peg | -
BTS4: Biotin synthase | S-Adenosyl-L-methionine + Dethiobiotin + Sulfur => Biotin + 5-Deoxyadenosine + H+ + L-methionine | cytoplasm | 2.8.1.6 | 644801.3.416.peg | -
BTNCLi: biotin-carboxyl-carrier-protein:carbon-dioxide ligase (ADP-forming) | Holocarboxylase (biotin covalent bound to Lys residue of apoC) + ATP + Bicarbonate => ADP + Carboxybiotin-carboxyl-carrier protein + H+ + phosphate | cytoplasm | - | PSEST_RS04960 and PSEST_RS17625 and unknown gene and PSEST_RS04955 | -
MALCOAMT: Malonyl-CoA methyltransferase BioC | S-Adenosyl-L-methionine + Malonyl-CoA => S-Adenosyl-L-homocysteine + Malonyl-CoA methyl ester | cytoplasm | 2.1.1.197 | - | -
MALCOACD: Malonyl-CoA condensation catalyzed by FabH | H+ + Malonyl-[acyl-carrier protein] + Malonyl-CoA methyl ester => 3-ketoglutaryl-ACP methyl ester + CO2 + CoA | cytoplasm | - | - | -
3OAACPR1: 3-ketoacyl-ACP-reductase (FabG) | 3-ketoglutaryl-ACP methyl ester + H+ + NADPH => 3-hydroxyglutaryl-ACP methyl ester + NADP+ | cytoplasm | - | - | -
3HACPR1: 3-hydroxyacyl-ACP-dehydratase (FabZ) | 3-hydroxyglutaryl-ACP methyl ester => Enoylglutaryl-ACP methyl ester + H2O | cytoplasm | - | - | -
EACPR1: Enoyl-ACP-reductase (FabI) | Enoylglutaryl-ACP methyl ester + H+ + NADPH => Glutaryl-ACP methyl ester + NADP+ | cytoplasm | - | - | -
GACPCD: Glutaryl-ACP condensation catalyzed by FabB or FabF | Glutaryl-ACP methyl ester + H+ + Malonyl-[acyl-carrier protein] => 3-ketopimeloyl-ACP methyl ester + acyl carrier protein + CO2 | cytoplasm | - | - | -
3OAACPR2: 3-ketoacyl-ACP-reductase (FabG) | 3-ketopimeloyl-ACP methyl ester + H+ + NADPH => 3-hydroxypimeloyl-ACP methyl ester + NADP+ | cytoplasm | - | - | -
3HACPR2: 3-hydroxyacyl-ACP-dehydratase (FabZ) | 3-hydroxypimeloyl-ACP methyl ester => Enoylpimeloyl-ACP methyl ester + H2O | cytoplasm | - | - | -
EACPR2: Enoyl-ACP-reductase (FabI) | Enoylpimeloyl-ACP methyl ester + H+ + NADPH => NADP+ + Pimeloyl-ACP methyl ester | cytoplasm | - | - | -
PMACPME: Cleavage of ester from pimeloyl-ACP methyl ester (BioH) | H2O + Pimeloyl-ACP methyl ester => H+ + methanol + Pimeloyl-ACP | cytoplasm | 3.1.1.85 | 644801.3.418_5.peg | -

Genes: 644801.3.305.peg, PSEST_RS04960, PSEST_RS17625, PSEST_RS04955, 644801.3.416.peg, 644801.3.420.peg, 644801.3.418_5.peg